A KEGG organism pathway
Organism: Salmonella enterica subsp. enterica serovar Typhimurium D23580 (Prokaryotes > Bacteria > Enterobacteria > Salmonella)
The steps and any description are KEGG's general ones. This genome's genes are matched to them by orthology.
Only part of this genome's gene assignments is listed here.

Reaction sequence 1:
1. 6-Sulfo-beta-D-quinovose <=> 6-Deoxy-6-sulfo-D-fructose (R10765, EC 5.3.1.31). Catalysed by sulfoquinovose isomerase: STMMW_39851.
2. 6-Deoxy-6-sulfo-D-fructose => 6-Deoxy-6-sulfo-D-fructose 1-phosphate. ATP + 6-Deoxy-6-sulfo-D-fructose <=> ADP + 6-Deoxy-6-sulfo-D-fructose 1-phosphate (R10970, EC 2.7.1.184). Catalysed by sulfofructose kinase: STMMW_39881.
3. 6-Deoxy-6-sulfo-D-fructose 1-phosphate => (2S)-3-Sulfolactaldehyde. 6-Deoxy-6-sulfo-D-fructose 1-phosphate <=> Glycerone phosphate + (2S)-3-Sulfolactaldehyde (R10760, EC 4.1.2.57). Catalysed by sulfofructosephosphate aldolase: STMMW_39861.
4. (2S)-3-Sulfolactaldehyde => (2S)-2,3-Dihydroxypropane-1-sulfonate. (2S)-2,3-Dihydroxypropane-1-sulfonate + NAD+ <=> (2S)-3-Sulfolactaldehyde + NADH + H+ (R10719, EC 1.1.1.373). Catalysed by 4-hydroxybutyrate dehydrogenase / sulfolactaldehyde 3-reductase: STMMW_39871.

Further reactions:
* (2R)-3-Sulfolactate <=> 3-Sulfopyruvate. (2R)-3-Sulfolactate + NAD+ <=> 3-Sulfopyruvate + NADH + H+ (R07136, EC 1.1.1.37). Catalysed by malate dehydrogenase: STMMW_33571.

Other genes on the map:
* STMMW_39831: putative glycosyl hydrolase [K15922; EC 3.2.1.199]

This pathway is Sulfoquinovose metabolism - Salmonella enterica subsp. enterica serovar Typhimurium D23580.
KEGG pathway sev00566

Modules complete in this genome:
* Sulfoquinovose degradation, sulfoglycolytic Embden-Meyerhof pathway, beta-sulfoquinovose => (S)-DHPS (M01049)
